Glutathione metabolism in Yarrowia lipolytica
Subsystem of Genome-scale model of Yarrowia lipolytica W29 (yhong075-sketch/iyali26_gem), a genome-scale metabolic model of Yarrowia lipolytica. It holds 11 reactions and 11 genes.

reaction | equation | compartment | EC | gene rule | PMID
R1932: 5-oxo-L-proline amidohydrolase (ATP-hydrolysing) | 2 H2O + ATP + 5-oxoproline => phosphate + L-glutamate + ADP | cytoplasm | 3.5.2.9 | YALI1_E03039g | -
R320: gamma-glutamylcysteine synthetase | L-glutamate + ATP + L-cysteine => H+_p+1 + phosphate + ADP + L-gamma-glutamyl-L-cysteine | cytoplasm | 6.3.2.2 | YALI1_E35520g | -
R339: glutathione oxidoreductase | H+_p+1 + NADPH + glutathione disulfide => NADP(+)_C21H28N7O17P3 + 2 glutathione | cytoplasm | 1.8.1.7 | YALI1_B17838g or (YALI1_C06951g and COBRAProtein374) | -
R317: g-glutamyltransferase | L-alanine + glutathione => L-cysteinylglycine + L-gamma-glutamyl-L-alanine | cytoplasm | 2.3.2.2 | YALI1_C15945g | -
R1937: glutathione gamma-glutamylaminopeptidase | H2O + glutathione <=> L-glutamate + L-cysteinylglycine | cytoplasm | 3.4.19.13, 2.3.2.2, 3.4.19.- | YALI1_C15945g or YALI1_C28621g | -
R341: glutathione peridoxase | hydrogen peroxide + 2 glutathione <=> 2 H2O + glutathione disulfide | cytoplasm | 1.11.1.9 | YALI1_C06951g or YALI1_E02906g | -
R2201: glutathione gamma-glutamylaminopeptidase | H2O + glutathione => L-glutamate + Cys-Gly | cytoplasm | 2.3.2.2, 3.4.19.-, 3.4.19.13 | YALI1_C15945g or YALI1_C28621g | -
R2200: L-cysteinylglycine dipeptidase | H2O + Cys-Gly <=> L-glycine + L-cysteine | cytoplasm | 3.4.11.1, 3.4.13.18, 3.4.11.-, 3.4.11.2, 3.4.13.-, 3.4.11.23 | YALI1_F23706g | -
R343: glutathione synthetase | ATP + L-glycine + L-gamma-glutamyl-L-cysteine + H+_p+1 => phosphate + ADP + glutathione | cytoplasm | 6.3.2.3 | YALI1_C25029g | -
R340: glutathione oxidoreductase | H+_p+1 + NADPH + glutathione disulfide => NADP(+)_C21H28N7O17P3 + 2 glutathione | mitochondria | 1.8.1.7 | COBRAProtein374 and YALI1_F28092g | -
R342: glutathione peroxidase, mitochondria | hydrogen peroxide + 2 glutathione <=> 2 H2O + glutathione disulfide | mitochondria | 1.11.1.9 | YALI1_F28092g | -